One subsystem of SRR9206008.asm1 (Gibbons-Lab/2021_microbiome_course_data), a genome-scale metabolic model of an organism or community that the file does not name: 25 reactions and 10 genes.
The model file names no subsystems; reactions are grouped by the subsystem or pathway that their identifiers have in BiGG, VMH, KEGG or MetaCyc, so a group may be only a fragment of its pathway.

1. 1,4-alpha-D-glucan transport via diffusion (extracellular to periplasm) irreversible, EC 2.4.1.161
   1,4-alpha-D-glucan [extracellular space] -> 1,4-alpha-D-glucan [periplasm]
   MetaNetX MNXR94694

2. 2 5 diketo D gluconate transport via diffusion  extracellular to periplasm
   2,5-diketo-D-gluconate [extracellular space] <-> 2,5-diketo-D-gluconate [periplasm]

3. Ampicilin transport  extracellular
   Ampicillin [extracellular space] <-> Ampicillin [periplasm]

4. L Carnosine transport via diffusion  extracellular to periplasm
   L-Carnosine [extracellular space] <-> L-Carnosine [periplasm]

5. Chloramphenicol transport via TolC system
   Chloramphenicol [periplasm] + H+ [periplasm] -> Chloramphenicol [extracellular space] + H+ [cytosol]
   Genes: k141_72_48 or (k141_11_42 and k141_49_185) or (k141_49_184 and k141_49_185 and k141_53_97)
   MetaNetX MNXR96809

6. Co transport via diffusion (extracellular to periplasm)
   Carbon monoxide [extracellular space] <-> Carbon monoxide [periplasm]
   Genes: none (spontaneous)
   MetaNetX MNXR96863

7. Doxorubicin transport via TolC system
   Doxorubicin [periplasm] + H+ [periplasm] -> Doxorubicin [extracellular space] + H+ [cytosol]
   Genes: k141_11_42 and k141_49_185
   MetaNetX MNXR97761

8. Ferric-dicitrate transport via ton system (extracellular)
   Fe(III)dicitrate [extracellular space] + H+ [periplasm] -> Fe(III)dicitrate [periplasm] + H+ [cytosol]
   Genes: k141_34_212
   MetaNetX MNXR99509

9. Fe-enterobactin transport via ton system (extracellular)
   Fe-enterobactin [extracellular space] + H+ [periplasm] -> Fe-enterobactin [periplasm] + H+ [cytosol]
   Genes: k141_48_105 or k141_53_383
   MetaNetX MNXR99549

10. Fusidic acid transport via TolC system
   Fusidic acid [periplasm] + H+ [periplasm] -> Fusidic acid [extracellular space] + H+ [cytosol]
   Genes: k141_11_42 and k141_49_185
   MetaNetX MNXR99718

11. Cytosine transport in via diffusion
   5-Methylcytosine [extracellular space] <-> 5-Methylcytosine [periplasm]

12. 1-O-methyl-Beta-D-glucuronate via diffusion (extracellular)
   1-O-methyl-Beta-D-glucuronate [extracellular space] <-> 1-O-methyl-Beta-D-glucuronate [periplasm]

13. M xylene  outer membrane porin transport
   M-Xylene [extracellular space] <-> M-Xylene [periplasm]
   MetaNetX MNXR101794

14. Nitrogen exchange, diffusion (extra-organism to periplasm)
   Nitrogen [extracellular space] <-> Nitrogen [periplasm]
   MetaNetX MNXR101799

15. Pentanoate transport via diffusion (extracellular to periplasm)
   Pentanoate [extracellular space] <-> Pentanoate [periplasm]
   MetaNetX MNXR103320

16. P xylene  outer membrane porin transport
   P-methyltoluene [extracellular space] <-> P-methyltoluene [periplasm]
   MetaNetX MNXR103388

17. Salmochelin S4 Fe III transport via ton system extracellular
   H+ [periplasm] + Salmochelin-S4-Fe-III [extracellular space] -> H+ [cytosol] + Salmochelin-S4-Fe-III [periplasm]
   Genes: k141_34_42 or k141_48_105 or k141_53_383
   MetaNetX MNXR104258

18. Siroheme ton dependend transport system  extracellular to periplasm
   H+ [periplasm] + Siroheme [extracellular space] -> H+ [cytosol] + Siroheme [periplasm]
   Genes: k141_60_104

19. Trinitrotoluene transport via diffusion  extracellular to periplasm  irreversible
   2 4 6 Trinitrotoluene [extracellular space] -> 2 4 6 Trinitrotoluene [periplasm]

20. Toluene  outer membrane porin transport
   Toluene [extracellular space] <-> Toluene [periplasm]
   MetaNetX MNXR104917

21. Tetracycline transport via TolC system
   H+ [periplasm] + Tetracycline [periplasm] -> H+ [cytosol] + Tetracycline [extracellular space]
   Genes: k141_72_48 or (k141_11_42 and k141_49_185) or (k141_49_184 and k141_49_185 and k141_53_97)
   MetaNetX MNXR104977

22. Novobiocin transport via diffusion (extracellular to periplasm)
   Novobiocin [extracellular space] <-> Novobiocin [periplasm]
   Genes: none (spontaneous)
   Rhea 35175, 35176; MetaNetX MNXR102008

23. Novobiocin transport via TolC system
   H+ [periplasm] + Novobiocin [periplasm] -> H+ [cytosol] + Novobiocin [extracellular space]
   Genes: k141_11_42 and k141_49_185
   MetaNetX MNXR102009

24. Protoheme transport irreversible out via diffusion (periplasm to extracellular)
   Protoheme [periplasm] -> Protoheme [extracellular space]
   MetaNetX MNXR102625

25. Heme ton dependend transport system  extracellular to periplasm
   H+ [periplasm] + Protoheme [extracellular space] -> H+ [cytosol] + Protoheme [periplasm]
   Genes: k141_60_104

Subsystem: Transport, Outer Membrane